AGORA 1.03 Bacillus mojavensis RO-H-1 = KCTC3706: Purine synthesis
Organism: Bacillus mojavensis RO-H-1 = KCTC3706
12 reactions and 14 genes.

1. adenylsuccinate lyase (ADSL1r), EC 4.3.2.2
   N6-(1,2-Dicarboxyethyl)-AMP <-> AMP + Fumarate  (cytosol)
   Genes: 1051501.3.peg.1919

2. adenylosuccinate lyase (ADSL2r), EC 4.3.2.2
   (S)-2-[5-Amino-1-(5-phospho-D-ribosyl)imidazole-4-carboxamido]succinate <-> 5-Amino-1-(5-Phospho-D-ribosyl)imidazole-4-carboxamide + Fumarate  (cytosol)
   Genes: 1051501.3.peg.1919

3. Phosphoribosylaminoimidazolecarboxamide Formyltransferase (AICART), EC 2.1.2.3
   10-Formyltetrahydrofolate + 5-Amino-1-(5-Phospho-D-ribosyl)imidazole-4-carboxamide <-> 5-Formamido-1-(5-phospho-D-ribosyl)imidazole-4-carboxamide + 5,6,7,8-Tetrahydrofolate  (cytosol)
   Genes: 1051501.3.peg.1927

4. IMP Cyclohydrolase (IMPC), EC 2.1.2.3, 3.5.4.10
   H2O + IMP <-> 5-Formamido-1-(5-phospho-D-ribosyl)imidazole-4-carboxamide  (cytosol)
   Genes: 1051501.3.peg.1927

5. Glutamine Phosphoribosyldiphosphate Amidotransferase (GLUPRT), EC 2.4.2.14
   L-glutamine + H2O + 5-Phospho-alpha-D-ribose 1-diphosphate -> L-glutamate(1-) + Diphosphate + 5-Phospho-beta-D-ribosylamine  (cytosol)
   Genes: 1051501.3.peg.1924

6. phosphoribosylglycinamide synthetase (PRAGS)
   ATP + Glycine + 5-Phospho-beta-D-ribosylamine -> ADP + N1-(5-Phospho-D-ribosyl)glycinamide + H+ + phosphate  (cytosol)
   Genes: 1051501.3.peg.1928

7. phosphoribosylglycinamide formyltransferase, irreversible (GARFTi)
   10-Formyltetrahydrofolate + N1-(5-Phospho-D-ribosyl)glycinamide -> N2-Formyl-N1-(5-phospho-D-ribosyl)glycinamide + H+ + 5,6,7,8-Tetrahydrofolate  (cytosol)
   Genes: 1051501.3.peg.1497 or 1051501.3.peg.1926

8. Phosphoribosylformylglycinamidine Synthase (PRFGS), EC 6.3.5.3
   ATP + N2-Formyl-N1-(5-phospho-D-ribosyl)glycinamide + L-glutamine + H2O -> ADP + 2-(Formamido)-N1-(5-phospho-D-ribosyl)acetamidine + L-glutamate(1-) + H+ + phosphate  (cytosol)
   Genes: 1051501.3.peg.1921 or 1051501.3.peg.1922 or 1051501.3.peg.1923

9. phosphoribosylaminoimidazole synthase (PRAIS), EC 6.3.3.1
   ATP + 2-(Formamido)-N1-(5-phospho-D-ribosyl)acetamidine -> ADP + 5-amino-1-(5-phospho-D-ribosyl)imidazole + 2 H+ + phosphate  (cytosol)
   Genes: 1051501.3.peg.1925

10. Phosphoribosylaminoimidazole carboxylase (AIRC4)
   5-amino-1-(5-phospho-D-ribosyl)imidazole + ATP + Bicarbonate -> 5-amino-1-(5-phospho-D-ribosyl)imidazole-4-carboxylate + ADP + H+ + phosphate  (cytosol)
   Genes: 1051501.3.peg.1917 or 1051501.3.peg.1918

11. phosphoribosylaminoimidazolesuccinocarboxamide synthase (PRASCSi), EC 6.3.2.6
   5-amino-1-(5-phospho-D-ribosyl)imidazole-4-carboxylate + L-aspartate(1-) + ATP -> (S)-2-[5-Amino-1-(5-phospho-D-ribosyl)imidazole-4-carboxamido]succinate + ADP + H+ + phosphate  (cytosol)
   Genes: 1051501.3.peg.1920

12. GAR transformylase-T (GART), EC 2.1.2, 2.1.2.-
   ATP + Formate + N1-(5-Phospho-D-ribosyl)glycinamide -> ADP + N2-Formyl-N1-(5-phospho-D-ribosyl)glycinamide + H+ + phosphate  (cytosol)
   Genes: g.206745.CDS.4025